Aminobenzoate degradation in Acidovorax sp. Leaf84
Subsystem of Acidovorax_sp__Leaf84_SEED_model (roschlec/phdproject), a genome-scale metabolic model of Acidovorax sp. Leaf84. It holds 4 reactions and 4 genes.
The model file names no subsystems; reactions are grouped by the subsystem or pathway that their identifiers have in BiGG, VMH, KEGG or MetaCyc, so a group may be only a fragment of its pathway.

1. 4-Nitrophenyl phosphate phosphohydrolase (rxn02166_c0), EC 3.1.3.1, 3.1.3.2, 3.1.3.41
   H2O + 4-Nitrophenyl phosphate => Phosphate + PNP  (cytosol_0)
   Genes: fig|1736240.5.peg.2666

2. 4 hydroxybenzoate carboxy lyase phenol forming (rxn00921_c0), EC 4.1.1.61
   H+ + 4-Hydroxybenzoate <=> CO2 + Phenol  (cytosol_0)
   Genes: fig|1736240.5.peg.1321

3. benzoylformate carboxy lyase benzaldehyde forming (rxn01294_c0), EC 4.1.1.7
   H+ + Benzoylformate <=> CO2 + Benzaldehyde  (cytosol_0)
   Genes: fig|1736240.5.peg.4598 or fig|1736240.5.peg.2799

4. 4-Hydroxybenzoylformate carboxy-lyase (rxn01933_c0), EC 4.1.1.7
   H+ + 4-Hydroxybenzoylformate <=> CO2 + p-Hydroxybenzaldehyde  (cytosol_0)
   Genes: fig|1736240.5.peg.4598 or fig|1736240.5.peg.2799

Genes: fig|1736240.5.peg.2666, fig|1736240.5.peg.1321, fig|1736240.5.peg.4598, fig|1736240.5.peg.2799